One subsystem of FNED7-bin-9 (celawson87/reverseEcology), a genome-scale metabolic model of an organism or community that the file does not name: 13 reactions and 13 genes.
The model file names no subsystems; reactions are grouped by the subsystem or pathway that their identifiers have in BiGG, VMH, KEGG or MetaCyc, so a group may be only a fragment of its pathway.

1. N2-Acetyl-L-ornithine:2-oxoglutarate aminotransferase, EC 2.6.1.11
   2-Oxoglutarate + N-Acetylornithine <-> L-Glutamate + 2-Acetamido-5-oxopentanoate  (cytosol)
   Genes: FNED7-bin-9_CDS_2218

2. ATP:L-glutamate 5-phosphotransferase, EC 2.7.2.11
   ATP + L-Glutamate <-> ADP + L-Glutamyl 5-phosphate  (cytosol)
   Genes: FNED7-bin-9_CDS_2006

3. L glutamate 5 semialdehyde NADP 5 oxidoreductase phosphorylating, EC 1.2.1.41
   NADPH + H+ + L-Glutamyl 5-phosphate -> NADP + Phosphate + L-Glutamate5-semialdehyde  (cytosol)
   Genes: FNED7-bin-9_CDS_2004

4. ATP:N-acetyl-L-glutamate 5-phosphotransferase, EC 2.7.2.8
   ATP + N-Acetyl-L-glutamate <-> ADP + n-acetylglutamyl-phosphate  (cytosol)
   Genes: FNED7-bin-9_CDS_2217 or FNED7-bin-9_CDS_2217

5. N acetyl L glutamate 5 semialdehyde NADP 5 oxidoreductase phosphrylating, EC 1.2.1.38
   NADPH + H+ + n-acetylglutamyl-phosphate -> NADP + Phosphate + 2-Acetamido-5-oxopentanoate  (cytosol)
   Genes: FNED7-bin-9_CDS_2216

6. L-Proline:NADP+ 5-oxidoreductase, EC 1.5.1.2
   NADP + L-Proline <-> NADPH + 2 H+ + 1-Pyrroline-5-carboxylate  (cytosol)
   Genes: FNED7-bin-9_CDS_1708

7. L-Proline:NAD+ 5-oxidoreductase, EC 1.5.1.2
   NAD + L-Proline <-> NADH + 2 H+ + 1-Pyrroline-5-carboxylate  (cytosol)
   Genes: FNED7-bin-9_CDS_1708

8. carbamoyl-phosphate:N2-acetyl-L-ornithine carbamoyltransferase, EC 2.1.3.9
   Carbamoylphosphate + N-Acetylornithine -> Phosphate + H+ + N-Acetyl-L-citrulline  (cytosol)
   Genes: FNED7-bin-9_CDS_2195

9. 4-Aminobutyraldehyde:NAD+ oxidoreductase, EC 1.2.1.3
   H2O + NADP + 4-Aminobutanal -> NADPH + 2 H+ + GABA  (cytosol)
   Genes: FNED7-bin-9_CDS_1820 or FNED7-bin-9_CDS_1929

10. L Arginine 4 aminobutanoate amidinotransferase, EC 2.1.4.1
   L-Arginine + GABA <-> Ornithine + 4-Guanidinobutanoate  (cytosol)
   Genes: FNED7-bin-9_CDS_2194

11. L ornithine carboxy lyase putrescine forming, EC 4.1.1.17
   Ornithine + H+ -> CO2 + Putrescine  (cytosol)
   Genes: FNED7-bin-9_CDS_2489

12. Carbamoyl-phosphate:L-ornithine carbamoyltransferase, EC 2.1.3.3
   Ornithine + Carbamoylphosphate -> Phosphate + H+ + Citrulline  (cytosol)
   Genes: FNED7-bin-9_CDS_2508

13. 4-aminobutanal:NAD+ 1-oxidoreductase, EC 1.2.1.-, 1.2.1.19, 1.2.1.3
   H2O + NAD + 4-Aminobutanal -> NADH + 2 H+ + GABA  (cytosol)
   Genes: (FNED7-bin-9_CDS_1929 or FNED7-bin-9_CDS_1820) or FNED7-bin-9_CDS_1985

Subsystem: Arginine and proline metabolism